AGORA2 Staphylococcus aureus M1291: Purine synthesis
Organism: Staphylococcus aureus M1291
11 reactions and 12 genes.

reaction | equation | compartment | EC | gene rule | PMID
ADSL1r: adenylsuccinate lyase | N6-(1,2-Dicarboxyethyl)-AMP ⇌ AMP + Fumarate | cytosol | 4.3.2.2 | U7M_RS13180 | -
ADSL2r: adenylosuccinate lyase | (S)-2-[5-Amino-1-(5-phospho-D-ribosyl)imidazole-4-carboxamido]succinate ⇌ 5-Amino-1-(5-Phospho-D-ribosyl)imidazole-4-carboxamide + Fumarate | cytosol | 4.3.2.2 | U7M_RS13180 | -
AICART: Phosphoribosylaminoimidazolecarboxamide Formyltransferase | 10-Formyltetrahydrofolate + 5-Amino-1-(5-Phospho-D-ribosyl)imidazole-4-carboxamide ⇌ 5-Formamido-1-(5-phospho-D-ribosyl)imidazole-4-carboxamide + 5,6,7,8-Tetrahydrofolate | cytosol | 2.1.2.3 | 1158484.3.934_12.peg | -
IMPC: IMP Cyclohydrolase | H2O + IMP ⇌ 5-Formamido-1-(5-phospho-D-ribosyl)imidazole-4-carboxamide | cytosol | 2.1.2.3, 3.5.4.10 | 1158484.3.934_12.peg | -
GLUPRT: Glutamine Phosphoribosyldiphosphate Amidotransferase | L-glutamine + H2O + 5-Phospho-alpha-D-ribose 1-diphosphate → L-glutamate + Diphosphate + 5-Phospho-beta-D-ribosylamine | cytosol | 2.4.2.14 | 1158484.3.931.peg | -
PRAGS: phosphoribosylglycinamide synthetase | ATP + Glycine + 5-Phospho-beta-D-ribosylamine → ADP + N1-(5-Phospho-D-ribosyl)glycinamide + H+ + phosphate | cytosol | 6.3.4.13 | 1158484.3.935.peg | -
GARFTi: phosphoribosylglycinamide formyltransferase, irreversible | 10-Formyltetrahydrofolate + N1-(5-Phospho-D-ribosyl)glycinamide → N2-Formyl-N1-(5-phospho-D-ribosyl)glycinamide + H+ + 5,6,7,8-Tetrahydrofolate | cytosol | 2.1.2.2 | 1158484.3.933_3.peg | -
PRFGS: Phosphoribosylformylglycinamidine Synthase | ATP + N2-Formyl-N1-(5-phospho-D-ribosyl)glycinamide + L-glutamine + H2O → ADP + 2-(Formamido)-N1-(5-phospho-D-ribosyl)acetamidine + L-glutamate + H+ + phosphate | cytosol | 6.3.5.3 | 1158484.3.928_7.peg or 1158484.3.929_6.peg or 1158484.3.930_5.peg | -
PRAIS: phosphoribosylaminoimidazole synthase | ATP + 2-(Formamido)-N1-(5-phospho-D-ribosyl)acetamidine → ADP + 5-amino-1-(5-phospho-D-ribosyl)imidazole + 2 H+ + phosphate | cytosol | 6.3.3.1 | 1158484.3.932_8.peg | -
AIRC4: Phosphoribosylaminoimidazole carboxylase | 5-amino-1-(5-phospho-D-ribosyl)imidazole + ATP + Bicarbonate → 5-amino-1-(5-phospho-D-ribosyl)imidazole-4-carboxylate + ADP + H+ + phosphate | cytosol | 4.1.1.21 | 1158484.3.925_22.peg or 1158484.3.926_15.peg | -
PRASCSi: phosphoribosylaminoimidazolesuccinocarboxamide synthase | 5-amino-1-(5-phospho-D-ribosyl)imidazole-4-carboxylate + L-aspartate + ATP → (S)-2-[5-Amino-1-(5-phospho-D-ribosyl)imidazole-4-carboxamido]succinate + ADP + H+ + phosphate | cytosol | 6.3.2.6 | 1158484.3.927_10.peg | -

Genes: U7M_RS13180, 1158484.3.934_12.peg, 1158484.3.925_22.peg, 1158484.3.926_15.peg, 1158484.3.933_3.peg, 1158484.3.931.peg, 1158484.3.935.peg, 1158484.3.932_8.peg, 1158484.3.927_10.peg, 1158484.3.928_7.peg, 1158484.3.929_6.peg, 1158484.3.930_5.peg